Cardiolipin Biosynthesis CL(22:5(4Z,7Z,10Z,13Z,16Z)/14:0/20:4(5Z,8Z,11Z,14Z)/20:2(11Z,14Z)) (SMP0673393)

Organism: Rattus norvegicus
Category: Metabolite Pathway / Metabolic

Description
Cardiolipin (CL) is an important component of the inner mitochondrial membrane where it constitutes about 20% of the total lipid composition. It is essential for the optimal function of numerous enzymes that are involved in mitochondrial energy metabolism (Wikipedia). Cardiolipin biosynthesis occurs mainly in the mitochondria, but there also exists an alternative synthesis route for CDP-diacylglycerol that takes place in the endoplasmic reticulum. This second route may supplement this pathway. All membrane-localized enzymes are coloured dark green in the image. First, dihydroxyacetone phosphate (or glycerone phosphate) from glycolysis is used by the cytosolic enzyme glycerol-3-phosphate dehydrogenase [NAD(+)] to synthesize sn-glycerol 3-phosphate. Second, the mitochondrial outer membrane enzyme glycerol-3-phosphate acyltransferase esterifies an acyl-group to the sn-1 position of sn-glycerol 3-phosphate to form 1-acyl-sn-glycerol 3-phosphate (lysophosphatidic acid or LPA). Third, the enzyme 1-acyl-sn-glycerol-3-phosphate acyltransferase converts LPA into phosphatidic acid (PA or 1,2-diacyl-sn-glycerol 3-phosphate) by esterifying an acyl-group to the sn-2 position of the glycerol backbone. PA is then transferred to the inner mitochondrial membrane to continue cardiolipin synthesis. Fourth, magnesium-dependent phosphatidate cytidylyltransferase catalyzes the conversion of PA into CDP-diacylglycerol. Fifth, CDP-diacylglycerol--glycerol-3-phosphate 3-phosphatidyltransferase synthesizes phosphatidylglycerophosphate (PGP). Sixth, phosphatidylglycerophosphatase and protein-tyrosine phosphatase dephosphorylates PGP to form phosphatidylglycerol (PG). Last, cardiolipin synthase catalyzes the synthesis of cardiolipin by transferring a phosphatidyl group from a second CDP-diacylglycerol to PG. It requires a divalent metal cation cofactor.

References
PMID 15057822, PMID 22673903, PMID 15489334, PMID 15632090